AGORA2 Helicobacter pylori ELS37: Methane metabolism
Organism: Helicobacter pylori ELS37
3 reactions and 2 genes.
Reactions are grouped by the subsystem they have in other AGORA2 strains.

1. alpha,beta-Dihydroxyethyl-TPP:formaldehyde glycolaldehydetransferase (FALDGAT)
   alpha,beta-Dihydroxyethyl-ThDP + formaldehyde <-> glycerone + H+ + Thiamine diphosphate  (cytoplasm)
   Genes: WP_014419592.1

2. D-Xylulose-5-phosphate:formaldehyde glycolaldehydetransferase (X5PGAT)
   formaldehyde + D-xylulose 5-phosphate(2-) <-> glycerone + Glyceraldehyde 3-phosphate  (cytoplasm)
   Genes: WP_014419592.1

3. 5,10-Methylenetetrahydromethanopterin: NADP+ Oxidoreductase (MTHMOR)
   5,10-Methylenetetrahydromethanopterin + NADP+ <-> 5,10-Methenyl-5,6,7,8-tetrahydromethanopterin + NADPH  (cytoplasm)
   Genes: WP_001169372.1